Organism: Homo sapiens
Category: Metabolic

## Description
A triglyceride (TG, triacylglycerol, TAG, or triacylglyceride) is an ester derived from glycerol and three fatty acids. Triglycerides are the main constituents of body fat in humans and other animals, as well as vegetable fat. They are also present in the blood to enable the bidirectional transference of adipose fat and blood glucose from the liver, and are a major component of human skin oils. (Wikipedia) De novo biosynthesis of triglycerides is also known as the phosphatidic acid pathway, and it is mainly associated with the liver and adipose tissue. All membrane-localized enzymes are coloured dark green in the image. First, dihydroxyacetone phosphate (or glycerone phosphate) from glycolysis is used by the cytosolic enzyme glycerol-3-phosphate dehydrogenase [NAD(+)] to synthesize sn-glycerol 3-phosphate. Second, the mitochondrial outer membrane enzyme glycerol-3-phosphate acyltransferase esterifies an acyl-group to the sn-1 position of sn-glycerol 3-phosphate to form 1-acyl-sn-glycerol 3-phosphate (lysophosphatidic acid or LPA). The next three steps are localized to the endoplasmic reticulum membrane. The enzyme 1-acyl-sn-glycerol-3-phosphate acyltransferase converts LPA into phosphatidic acid (1,2-diacyl-sn-glycerol 3-phosphate) by esterifying an acyl-group to the sn-2 position of the glycerol backbone. Next, magnesium-dependent phosphatidate phosphatase catalyzes the conversion of phosphatidic acid into diacylglycerol. Last, the enzyme diacylglycerol O-acyltransferase synthesizes triacylglycerol from diacylglycerol and a fatty acyl-CoA.

## Steps
1. NADH + Dihydroxyacetone phosphate + Hydrogen Ion => NAD + Glycerol 3-phosphate; catalysed by Glycerol-3-phosphate dehydrogenase [NAD(+)], cytoplasmic (GPD1)
2. Decanoyl-CoA + Glycerol 3-phosphate => Coenzyme A + LPA(10:0/0:0); catalysed by Glycerol-3-phosphate acyltransferase 1, mitochondrial (GPAM)
3. Isopentadecanoyl-CoA + LPA(10:0/0:0) => Coenzyme A + PA(10:0/i-15:0); catalysed by 1-acyl-sn-glycerol-3-phosphate acyltransferase alpha (AGPAT1)
4. Water + PA(10:0/i-15:0) => DG(10:0/i-15:0/0:0) + Phosphate; catalysed by Phosphatidate phosphatase LPIN1 (LPIN1)
5. DG(10:0/i-15:0/0:0) + Octanoyl-CoA => Coenzyme A + TG(10:0/i-15:0/8:0); catalysed by Diacylglycerol O-acyltransferase 1 (DGAT1)

## Linked pathways
Glycolysis via Dihydroxyacetone phosphate

## Proteins
Glycerol-3-phosphate acyltransferase 1, mitochondrial (GPAM, Q9HCL2); Glycerol-3-phosphate dehydrogenase [NAD(+)], cytoplasmic (GPD1, P21695); 1-acyl-sn-glycerol-3-phosphate acyltransferase alpha (AGPAT1, Q99943); Diacylglycerol O-acyltransferase 1 (DGAT1, O75907); Phosphatidate phosphatase LPIN1 (LPIN1, Q14693)

## Metabolites
Coenzyme A; DG(10:0/i-15:0/0:0); Decanoyl-CoA; Dihydroxyacetone phosphate; Glycerol 3-phosphate; Hydrogen Ion; Isopentadecanoyl-CoA; LPA(10:0/0:0); NAD; NADH; Octanoyl-CoA; PA(10:0/i-15:0); Phosphate; TG(10:0/i-15:0/8:0); Water

## References
PMID 18238778, PMID 21873652, PMID 16214399, PMID 8944226, PMID 24549054, PMID 7772607, PMID 14702039, PMID 17974005

Pathway: De Novo Triacylglycerol Biosynthesis TG(10:0/i-15:0/8:0) (SMP0032160, PW033059)